Model Exported from COBRA Toolbox (emilpaulitz/PCM): MetaCyc:rubber biosynthesis
Organism: an organism or community that the file does not name
5 reactions and 5 genes.

1. farnesyl diphosphate:isopentenyl diphosphate farnesyl cistransferase (R05555_EXP_1)
   3 H+, proton + [PR0101] Isopentenyl_diphosphate + [PR010301] trans_trans-Farnesyl_diphosphate → Diphosphate, Pyrophosphate + trans,trans,cis-Geranylgeranyl diphosphate  (chloroplast)
   Genes: ATYo_0_2G18440
   Note: Imported from aragem model, gpr from Uniprot

2. farnesyl diphosphate:isopentenyl diphosphate farnesyl cistransferase (R05555_EXP_2)
   3 H+, proton + [PR0101] Isopentenyl_diphosphate + [PR010301] trans_trans-Farnesyl_diphosphate → Diphosphate, Pyrophosphate + trans,trans,cis-Geranylgeranyl diphosphate  (chloroplast)
   Genes: ATYo_0_3G23570
   Note: Imported from aragem model, gpr from Uniprot

3. farnesyl diphosphate:isopentenyl diphosphate farnesyl cistransferase (R05555_EXP_3)
   3 H+, proton + [PR0101] Isopentenyl_diphosphate + [PR010301] trans_trans-Farnesyl_diphosphate → Diphosphate, Pyrophosphate + trans,trans,cis-Geranylgeranyl diphosphate  (chloroplast)
   Genes: ATYo_0_3G23610
   Note: Imported from aragem model, gpr from Uniprot

4. farnesyl diphosphate:isopentenyl diphosphate farnesyl cistransferase (R05555_EXP_4)
   3 H+, proton + [PR0101] Isopentenyl_diphosphate + [PR010301] trans_trans-Farnesyl_diphosphate → Diphosphate, Pyrophosphate + trans,trans,cis-Geranylgeranyl diphosphate  (chloroplast)
   Genes: ATYo_0_3G38990
   Note: Imported from aragem model, gpr from Uniprot

5. farnesyl diphosphate:isopentenyl diphosphate farnesyl cistransferase (R05555_EXP_5)
   3 H+, proton + [PR0101] Isopentenyl_diphosphate + [PR010301] trans_trans-Farnesyl_diphosphate → Diphosphate, Pyrophosphate + trans,trans,cis-Geranylgeranyl diphosphate  (chloroplast)
   Genes: ATYo_0_4G44210
   Note: Imported from aragem model, gpr from Uniprot

Genes: ATYo_0_2G18440, ATYo_0_3G23570, ATYo_0_3G23610, ATYo_0_3G38990, ATYo_0_4G44210